serotonin degradation in an organism or community that the file does not name
Subsystem of miBC2022_Anaerotardibacter_muris_CLA_AA_M13-draft (thh32/MiMiC2), a genome-scale metabolic model of an organism or community that the file does not name. It holds 20 reactions and 6 genes.

reaction | equation | compartment | EC | gene rule | PMID
Glycerol:NAD+ oxidoreductase | NAD + Glycerol ⇌ H+ + NADH + D-Glyceraldehyde | cytosol | 1.1.1.21, 1.1.1.139 | NODE_1_length_475860_cov_74.251346_313470_314249 or NODE_1_length_475860_cov_74.251346_74431_75231 or NODE_1_length_475860_cov_74.251346_69775_70548 or NODE_9_length_81827_cov_67.621713_72438_73238 | -
Retinol:NAD+ oxidoreductase | NAD + Retinol ⇌ H+ + NADH + Retinal | cytosol | 1.1.1.105 | NODE_1_length_475860_cov_74.251346_80471_81286 | -
Tryptamine:oxygen oxidoreductase(deaminating)(flavin-containing) | O2 + H2O + Tryptamine → NH3 + H2O2 + Indoleacetaldehyde | cytosol | 1.4.3.4, 1.4.3.9 | NODE_5_length_169996_cov_67.907809_17865_16783 | -
Tyramine:oxygen oxidoreductase(deaminating)(flavin-containing) | O2 + H2O + Tyramine → NH3 + H2O2 + 4-Hydroxyphenylacetaldehyde | cytosol | 1.4.3.4, 1.4.3.9 | NODE_5_length_169996_cov_67.907809_17865_16783 | -
Aminoacetone:oxygen oxidoreductase(deaminating)(flavin-containing) | O2 + H2O + Aminoacetone → NH3 + H2O2 + 2-Oxopropanal | cytosol | 1.4.3.4, 1.4.3.9 | NODE_5_length_169996_cov_67.907809_17865_16783 | -
4-[(1R)-2-Amino-1-hydroxyethyl]-1,2-benzenediol:oxygen oxidoreductase(deaminating)(flavin-containing) | O2 + H2O + Arterenol → NH3 + H2O2 + 3,4-Dihydroxymandelaldehyde | cytosol | 1.4.3.4, 1.4.3.9 | NODE_5_length_169996_cov_67.907809_17865_16783 | -
Phenethylamine:oxygen oxidoreductase (deaminating) | O2 + H2O + Phenethylamine → NH3 + H2O2 + alpha-Tolualdehyde | cytosol | 1.4.3.4, 1.4.3.9 | NODE_5_length_169996_cov_67.907809_17865_16783 | -
5-Hydroxytryptamine:oxygen oxidoreductase(deaminating)(flavin-containing) | O2 + H2O + Serotonin → NH3 + H2O2 + 5-Hydroxyindoleacetaldehyde | cytosol | 1.4.3.4, 1.4.3.9 | NODE_5_length_169996_cov_67.907809_17865_16783 | -
4-[(1R)-1-Hydroxy-2-(methylamino)ethyl]-1,2-benzenediol:oxygen oxidoreductase(deaminating)(flavin-containing) | O2 + H2O + L-Adrenaline → H2O2 + Methanamine + 3,4-Dihydroxymandelaldehyde | cytosol | 1.4.3.4, 1.4.3.9 | NODE_5_length_169996_cov_67.907809_17865_16783 | -
N-Acetylputrescine:oxygen oxidoreductase(deaminating)(flavin-containing) | O2 + H2O + N-Acetylputrescine → NH3 + H2O2 + N4-Acetylaminobutanal | cytosol | 1.4.3.4, 1.4.3.9 | NODE_5_length_169996_cov_67.907809_17865_16783 | -
4-(2-Aminoethyl)-1,2-benzenediol:oxygen oxidoreductase(deaminating)(flavin-containing) | O2 + H2O + Dopamine → NH3 + H2O2 + Protocatechuatealdehyde | cytosol | 1.4.3.4, 1.4.3.9 | NODE_5_length_169996_cov_67.907809_17865_16783 | -
N-Methylhistamine:oxygen oxidoreductase (deaminating) (copper-containing) | O2 + H2O + 3-Methylhistamine → NH3 + H2O2 + Methylimidazoleacetaldehyde | cytosol | 1.4.3.4, 1.4.3.9 | NODE_5_length_169996_cov_67.907809_17865_16783 | -
3-Methoxytyramine:oxygen oxidoreductase (deaminating) (copper-containing) | O2 + H2O + 3-Methoxytyramine → NH3 + H2O2 + 3-Methoxy-4-hydroxyphenylacetaldehyde | cytosol | 1.4.3.4, 1.4.3.9 | NODE_5_length_169996_cov_67.907809_17865_16783 | -
L-Normetanephrine:oxygen oxidoreductase (deaminating) (copper-containing) | O2 + H2O + L-Normetanephrine → NH3 + H2O2 + 3-Methoxy-4-hydroxyphenylglycolaldehyde | cytosol | 1.4.3.4, 1.4.3.9 | NODE_5_length_169996_cov_67.907809_17865_16783 | -
L-Metanephrine:oxygen oxidoreductase (deaminating) (flavin-containing) | O2 + H2O + L-Metanephrine → H2O2 + Methanamine + 3-Methoxy-4-hydroxyphenylglycolaldehyde | cytosol | 1.4.3.4, 1.4.3.9 | NODE_5_length_169996_cov_67.907809_17865_16783 | -
3-Hydroxykynurenamine:oxygen oxidoreductase(deaminating)(flavin-containing) | O2 + 3-Hydroxykynurenamine → NH3 + H2O2 + Quinoline-4,8-diol | cytosol | 1.4.3.4, 1.4.3.9 | NODE_5_length_169996_cov_67.907809_17865_16783 | -
5-Hydroxykynurenamine:oxygen oxidoreductase(deaminating)(flavin-containing) | O2 + 5-Hydroxykynurenamine → NH3 + H2O2 + Quinoline-4,6-diol | cytosol | 1.4.3.4, 1.4.3.9 | NODE_5_length_169996_cov_67.907809_17865_16783 | -
didemethylcitalopram:oxygen oxidoreductase(deaminating)(flavin-containing) | O2 + H2O + Didemethylcitalopram → NH3 + H2O2 + Citalopram aldehyde | cytosol | 1.4.3.4, 1.4.3.9 | NODE_5_length_169996_cov_67.907809_17865_16783 | -
Citalopram:oxygen oxidoreductase(deaminating)(flavin-containing) | O2 + H2O + Citalopram → H2O2 + Citalopram aldehyde + (CH3)2NH | cytosol | 1.4.3.4, 1.4.3.9 | NODE_5_length_169996_cov_67.907809_17865_16783 | -
Demethylcitalopram:oxygen oxidoreductase(deaminating)(flavin-containing) | O2 + H2O + Demethylcitalopram → H2O2 + Methanamine + Citalopram aldehyde | cytosol | 1.4.3.4, 1.4.3.9 | NODE_5_length_169996_cov_67.907809_17865_16783 | -

Genes: NODE_1_length_475860_cov_74.251346_313470_314249, NODE_1_length_475860_cov_74.251346_74431_75231, NODE_1_length_475860_cov_74.251346_69775_70548, NODE_9_length_81827_cov_67.621713_72438_73238, NODE_1_length_475860_cov_74.251346_80471_81286, NODE_5_length_169996_cov_67.907809_17865_16783